One subsystem of Published model STM_v1_0, a genome-scale metabolic model of Salmonella enterica subsp. enterica serovar Typhimurium str. LT2: 13 reactions and 20 genes.
The model file names no subsystems; reactions are grouped by the subsystem or pathway that their identifiers have in BiGG, VMH, KEGG or MetaCyc, so a group may be only a fragment of its pathway.

1. alanyl aminopeptidase cys gly, EC 3.4.11.1, 3.4.11.2, 3.4.11.23
   Cys-Gly + H2O => L-Cysteine + Glycine  (cytosol)
   Genes: pepN or pepD or pepA or pepB

2. Cysteine Desulfhydrase, EC 4.4.1.1, 4.4.1.28, 4.4.1.8
   L-Cysteine + H2O => Hydrogen-sulfide + Ammonium + Pyruvate  (cytosol)
   Genes: metC

3. cysteine synthase, EC 2.5.1.47, 2.5.1.65
   O-Acetyl-L-serine + Hydrogen-sulfide => Acetate + L-Cysteine + H  (cytosol)
   Genes: cysK or cysM

4. L cysteine sulfinic acid desulfurase, EC 4.1.1.12, 4.4.1.1
   3-Sulfino-L-alanine + 2 H => L-Alanine + sulfur-dioxide  (cytosol)
   Genes: csdA

5. 3 mercaptopyruvate sulfurtransferase, EC 2.8.1.2
   Hydrogen-cyanide + Mercaptopyruvate => H + Pyruvate + Thiocyanate  (cytosol)
   Genes: sseA

6. Sulfate adenyltransferase, EC 2.7.7.4
   ATP + GTP + H2O + Sulfate => Adenosine-5-phosphosulfate + GDP + Phosphate + Diphosphate  (cytosol)
   Genes: cysN and cysD

7. adenylyl sulfate kinase, EC 2.7.1.25
   Adenosine-5-phosphosulfate + ATP => ADP + H + 3-Phosphoadenylyl-sulfate  (cytosol)
   Genes: cysC

8. phosphoadenylyl sulfate reductase thioredoxin, EC 1.8.4.8
   3-Phosphoadenylyl-sulfate + Reduced-thioredoxin => 2 H + Adenosine-3-5-bisphosphate + Sulfite + Oxidized-thioredoxin  (cytosol)
   Genes: (cysH and trxC) or (cysH and trxA)

9. 3 5 bisphosphate nucleotidase, EC 3.1.3.7, 3.1.3.97
   H2O + Adenosine-3-5-bisphosphate => AMP + Phosphate  (cytosol)

10. phosphoadenylyl sulfate reductase glutaredoxin, EC 1.8.4.8
   glutaredoxin-reduced + 3-Phosphoadenylyl-sulfate => glutaredoxin-oxidized + 2 H + Adenosine-3-5-bisphosphate + Sulfite  (cytosol)
   Genes: (cysH and grxA) or (cysH and grxB) or (cysH and ydhD) or (cysH and grxC)

11. serine O acetyltransferase, EC 2.3.1.30
   Acetyl-CoA + L-Serine <=> O-Acetyl-L-serine + Coenzyme-A  (cytosol)
   Genes: cysE

12. O-acetyl-L-serine sulfhydrylase, EC 2.5.1.47
   O-Acetyl-L-serine + Thiosulfate => Acetate + S-Sulfo-L-cysteine  (cytosol)
   Genes: cysM

13. S-sulfo-L-cysteine sulfite lyase
   2 Reduced-glutathione + S-Sulfo-L-cysteine => L-Cysteine + Oxidized-glutathione + H + Sulfite  (cytosol)

Genes: cysC, pepN, pepD, pepA, pepB, metC, cysK, cysM, csdA, sseA, cysH, trxC, trxA, grxA, grxB, ydhD, grxC, cysN, cysD, cysE

Subsystem: Cysteine Metabolism